Vitamin B6 metabolism in an organism or community that the file does not name
Subsystem of bin38.mdl (vicru93/Community-scale-metabolic-modelling-in-AD), a genome-scale metabolic model of an organism or community that the file does not name. It holds 4 reactions and 6 genes.
The model file names no subsystems; reactions are grouped by the subsystem or pathway that their identifiers have in BiGG, VMH, KEGG or MetaCyc, so a group may be only a fragment of its pathway.

1. pyridoxine 5'-phosphate synthase (rxn04070_c0), EC 2.6.99.2
   1-deoxy-D-xylulose5-phosphate + 3-Amino-2-oxopropyl phosphate => 2 H2O + Phosphate + H+ + Pyridoxine phosphate  (cytosol)
   Genes: bin38.fa_assembly.RAST.CDS.3152_mRNA and bin38.fa_assembly.RAST.CDS.3152

2. NAD-dependent threonine 4-phosphate dehydrogenase (rxn03951_c0), EC 1.1.1.262
   NAD + 4-(Phosphonooxy)-threonine <=> NADH + H+ + 2-Amino-3-oxo-4-phosphonooxybutyrate  (cytosol)
   Genes: bin38.fa_assembly.RAST.CDS.376 and bin38.fa_assembly.RAST.CDS.376_mRNA

3. O-Phospho-4-hydroxy-L-threonine:2-oxoglutarate aminotransferase (rxn03445_c0), EC 2.6.1.52
   2-Oxoglutarate + 4-(Phosphonooxy)-threonine <=> L-Glutamate + 2-Oxo-3-hydroxy-4-phosphobutanoate  (cytosol)
   Genes: bin38.fa_assembly.RAST.CDS.752_mRNA and bin38.fa_assembly.RAST.CDS.752

4. Pyridoxal 5-phosphate synthase (rxn05144_c0)
   L-Glutamine + Glyceraldehyde3-phosphate + D-Ribulose5-phosphate => 3 H2O + Phosphate + Pyridoxal phosphate + L-Glutamate + H+  (cytosol)